One subsystem of 1311573.5 (emmamglass/PATHGENN), a genome-scale metabolic model of Helicobacter pylori UM032: 10 reactions and 7 genes.
The model file names no subsystems; reactions are grouped by the subsystem or pathway that their identifiers have in BiGG, VMH, KEGG or MetaCyc, so a group may be only a fragment of its pathway.
Gene identifiers with a prefix, such as hpyr:K747_10640, appear to be sequence matches in KEGG and can belong to other species.

- 3-Methyl-2-oxobutanoate + 5-10-Methylenetetrahydrofolate + H2O <=> Tetrahydrofolate + 2-Dehydropantoate in the cytosol. 3-CH3-2-OXOBUTANOATE-OH-CH3-XFER-RXN (EC 2.1.2.11), encoded by hpyr:K747_10640.
- apo-ACP + CoA <=> Adenosine 3-5-bisphosphate + ACP in the cytosol. CoA:apo-[acyl-carrier-protein] pantetheinephosphotransferase (EC 2.7.8.-, 2.7.8.7), encoded by hpo:HMPREF4655_20789.
- ALCTT + NADPH + H+ <=> 2,3-Dihydroxy-isovalerate + NADP in the cytosol. 2,3-Dihydroxy-3-Methylbutanoate:Nadp+ Oxidoreductase (Isomerizing) (EC 1.1.1.86), encoded by hpyr:K747_10330.
- Pantetheine + ATP <=> Phosphopantetheine + ADP + H+ in the cytosol. ATP:pantothenate 4'-phosphotransferase (EC 2.7.1.33, 2.7.1.34), encoded by hpyr:K747_11125.
- ATP + Phosphopantetheine => PPi + Dephospho-CoA in the cytosol. Pantetheine-Phosphate Adenylyltransferase (EC 2.7.7.3), encoded by hpyr:K747_03810.
- Dephospho-CoA + ATP => ADP + CoA + H+ in the cytosol. Dephospho-Coa Kinase (EC 2.7.1.24), encoded by hpyr:K747_11270.
- PAN + ATP <=> ADP + H+ + 4-phosphopantothenate in the cytosol. ATP:pantothenate 4'-phosphotransferase (EC 2.7.1.33), encoded by hpyr:K747_11125.
- 4-phosphopantothenate + CTP + L-Cysteine => PPi + CMP + 2 H+ + (R)-4'-Phosphopantothenoyl-L-cysteine in the cytosol. (R)-4'-Phosphopantothenate:L-Cysteine Ligase (EC 6.3.2.5), encoded by hpyr:K747_11215.
- (R)-4'-Phosphopantothenoyl-L-cysteine + H+ => Phosphopantetheine + CO2 in the cytosol. N-[(R)-4'-Phosphopantothenoyl]-L-cysteine carboxy-lyase (EC 4.1.1.36), encoded by hpyr:K747_11215.
- N-Pantothenoylcysteine + ATP <=> ADP + H+ + (R)-4'-Phosphopantothenoyl-L-cysteine in the cytosol. ATP:pantothenate 4'-phosphotransferase (EC 2.7.1.33), encoded by hpyr:K747_11125.

Subsystem: Pantothenate and CoA biosynthesis